Fatty acid elongation in Lactobacillus johnsonii
Subsystem of Lactobacillus johnsonii strain UBA1155 (Tjmoutinho/Lactobacillus), a genome-scale metabolic model of Lactobacillus johnsonii. It holds 6 reactions and 1 gene.
The model file names no subsystems; reactions are grouped by the subsystem or pathway that their identifiers have in BiGG, VMH, KEGG or MetaCyc, so a group may be only a fragment of its pathway.

1. Hexanoyl-CoA:acetyl-CoA C-acyltransferase, EC 2.3.1.16
   Acetyl-CoA + Hexanoyl-CoA <=> CoA + 3-Oxooctanoyl-CoA  (cytosol)
   Genes: 33959_._345_._peg_._744

2. Octanoyl-CoA:acetyl-CoA C-acyltransferase, EC 2.3.1.16
   Acetyl-CoA + Octanoyl-CoA <=> CoA + 3-Oxodecanoyl-CoA  (cytosol)
   Genes: 33959_._345_._peg_._744

3. myristoyl-CoA:acetylCoA C-myristoyltransferase, EC 2.3.1.155, 2.3.1.16
   Acetyl-CoA + Myristoyl-CoA <=> CoA + 3-Oxopalmitoyl-CoA  (cytosol)
   Genes: 33959_._345_._peg_._744

4. Decanoyl-CoA:acetyl-CoA C-acyltransferase, EC 2.3.1.16
   Acetyl-CoA + Decanoyl-CoA <=> CoA + 3-Oxododecanoyl-CoA  (cytosol)
   Genes: 33959_._345_._peg_._744

5. butanoyl-CoA:acetyl-CoA C-butanoyltransferase, EC 2.3.1.16, 2.3.1.9
   Acetyl-CoA + Butyryl-CoA <=> CoA + 3-Oxohexanoyl-CoA  (cytosol)
   Genes: 33959_._345_._peg_._744 or 33959_._345_._peg_._744

6. Lauroyl-CoA:acetyl-CoA C-acyltransferase, EC 2.3.1.16
   Acetyl-CoA + Lauroyl-CoA <=> CoA + 3-Oxotetradecanoyl-CoA  (cytosol)
   Genes: 33959_._345_._peg_._744